Zm_model_may_16_anaerobic_GF_2026_isobutanol (nnguyen3/Zmobilis-OptKnock), a genome-scale metabolic model of Zymomonas mobilis subsp. mobilis ZM4 = ATCC 31821: subsystems with one or two reactions

tRNA Charging
- ATP + L-Glutamate + TRNA (Glu) → L-Glutamyl-tRNA(Glu) + Diphosphate + AMP in the cytosol. Glutamyl-tRNA synthetase (EC 6.1.1, 6.1.1.17, 6.1.1.24), encoded by ZMO1_ZMO0900 or ZMO1_ZMO1964.

Biomass and maintenance functions
- ATP + H2O → H+ + ADP + Phosphate in the cytosol. ATP maintenance requirement (EC 3.6.1.15, 3.6.1.3, 3.6.1.5), no gene assigned.
- ATP + H2O → H+ + ADP + Phosphate in the cytosol. Nucleoside-triphosphatase (ATP) (EC 3.6.1.15, 3.6.1.3, 3.6.1.5), encoded by ZMO1_ZMO0660.

Valine, leucine and isoleucine metabolism
- 3-Methyl-2-oxobutanoate → CO2 + Isobutyraldehyde in the cytosol. 2-ketoisovalerate decarboxylase, no gene assigned.
- H+ + Nicotinamide adenine dinucleotide - reduced + Isobutyraldehyde ⇌ Nicotinamide adenine dinucleotide + Isobutanol in the cytosol. Isobutyraldehyde reductase, no gene assigned.

Transport
- Isobutanol [cytosol] ⇌ Isobutanol [periplasm]. Isobutanol transport cytosol to periplasm, no gene assigned.
- Isobutanol [periplasm] ⇌ Isobutanol [extracellular space]. Isobutanol transport, no gene assigned.